AGORA 1.03 Salmonella enterica enterica sv Typhimurium LT2: Nitrogen metabolism
Organism: Salmonella enterica enterica sv Typhimurium LT2
10 reactions and 25 genes.

1. carbamate hydro-lyase (CBMTHL2)
   Carbamate + 2 H+ ⇌ CO2 + Ammonium  (cytosol)

2. Respiratory nitrate reductase, periplasmic (Menaquinol) (NO3rPmq)
   Menaquinol 8 [cytosol] + Nitrate [extracellular space] → H2O [extracellular space] + Menaquinone 8 [cytosol] + Nitrite [extracellular space]
   Genes: STM2259 and STM2258 and STM2257 and STM2256 and STM2255

3. Ammonia-forming cytochrome c nitrite reductase, periplasmic (Menaquinol) (NO2rPmq)
   2 H+ [extracellular space] + 3 Menaquinol 8 [cytosol] + Nitrite [extracellular space] → 2 H2O [extracellular space] + 3 Menaquinone 8 [cytosol] + Ammonium [extracellular space]
   Genes: STM4277 and STM4278.S and STM4279 and STM4280

4. Ammonia-forming cytochrome c nitrite reductase, periplasmic (Ubiquinol) (NO2rPuq)
   2 H+ [extracellular space] + Nitrite [extracellular space] + 3 Ubiquinol-8 [cytosol] → 2 H2O [extracellular space] + Ammonium [extracellular space] + 3 Ubiquinone-8 [cytosol]
   Genes: STM4277 and STM4278.S and STM4279 and STM4280

5. Respiratory nitrate reductase, periplasmic (Ubiquinol) (NO3rPuq)
   Nitrate [extracellular space] + Ubiquinol-8 [cytosol] → H2O [extracellular space] + Nitrite [extracellular space] + Ubiquinone-8 [cytosol]
   Genes: STM2259 and STM2258 and STM2257 and STM2256 and STM2255

6. nitric oxide dioxygenase (NODOx), EC 1.14.12.17
   NADH + 2 Nitric oxide + 2 O2 → H+ + NAD+ + 2 Nitrate  (cytosol)
   Genes: 99287.1.peg.2470

7. Nitrate reductase (Ubiquinol-8) (NO3R1)
   2 H+ [cytosol] + Nitrate [cytosol] + Ubiquinol-8 [cytosol] → H2O [cytosol] + 2 H+ [extracellular space] + Nitrite [cytosol] + Ubiquinone-8 [cytosol]
   Genes: (99287.1.peg.1526 and 99287.1.peg.1527 and 99287.1.peg.1528 and 99287.1.peg.1529) or (99287.1.peg.1702 and 99287.1.peg.1703 and 99287.1.peg.1704 and 99287.1.peg.1705) or (99287.1.peg.2179 and 99287.1.peg.2180 and 99287.1.peg.2181 and 99287.1.peg.2182 and 99287.1.peg.2183)

8. Nitrate reductase (Menaquinol-8) (NO3R2)
   2 H+ [cytosol] + Menaquinol 8 [cytosol] + Nitrate [cytosol] → H2O [cytosol] + 2 H+ [extracellular space] + Menaquinone 8 [cytosol] + Nitrite [cytosol]
   Genes: (99287.1.peg.1526 and 99287.1.peg.1527 and 99287.1.peg.1528 and 99287.1.peg.1529) or (99287.1.peg.1702 and 99287.1.peg.1703 and 99287.1.peg.1704 and 99287.1.peg.1705) or 99287.1.peg.2183 or 99287.1.peg.3354

9. nitric oxide dioxygenase (NODOy), EC 1.14.12.17
   NADPH + 2 Nitric oxide + 2 O2 → H+ + NADP+ + 2 Nitrate  (cytosol)
   Genes: 99287.1.peg.2470

10. Ureidoglycolate hydrolase (UGLYCH), EC 3.5.1.116, 3.5.3.19
   H2O + 2 H+ + (-)-Ureidoglycolate → CO2 + glyoxylate + 2 Ammonium  (cytosol)
   Genes: 99287.1.peg.500